Arginine and proline metabolism in an organism or community that the file does not name
Subsystem of Clostridium beijerincki beijerinckii NCIMB 8052 (ModelSEED/ProjectNotebooks), a genome-scale metabolic model of an organism or community that the file does not name. It holds 18 reactions and 19 genes.
The model file names no subsystems; reactions are grouped by the subsystem or pathway that their identifiers have in BiGG, VMH, KEGG or MetaCyc, so a group may be only a fragment of its pathway.

1. L-Proline:NADP+ 5-oxidoreductase, EC 1.5.1.2
   L-Proline + NADP ⇌ H+ + 1-Pyrroline-5-carboxylate + NADPH  (cytosol)
   Genes: peg_4993

2. L-Proline:NAD+ 5-oxidoreductase, EC 1.5.1.2
   L-Proline + NAD ⇌ H+ + 1-Pyrroline-5-carboxylate + NADH  (cytosol)
   Genes: peg_4993

3. N2-Acetyl-L-ornithine:2-oxoglutarate aminotransferase, EC 2.6.1.11
   N-Acetylornithine + 2-Oxoglutarate ⇌ L-Glutamate + 2-Acetamido-5-oxopentanoate  (cytosol)
   Genes: peg_4439

4. N2-Acetyl-L-ornithine:L-glutamate N-acetyltransferase, EC 2.3.1.35
   L-Glutamate + N-Acetylornithine ⇌ Ornithine + N-Acetyl-L-glutamate  (cytosol)
   Genes: peg_4437

5. Carbamoyl-phosphate:L-ornithine carbamoyltransferase, EC 2.1.3.3
   Carbamoylphosphate + Ornithine → 2 H+ + Citrulline + Phosphate  (cytosol)
   Genes: peg_1948 or peg_4440 or peg_2414

6. ATP:N-acetyl-L-glutamate 5-phosphotransferase, EC 2.7.2.8
   H+ + ATP + N-Acetyl-L-glutamate ⇌ ADP + n-acetylglutamyl-phosphate  (cytosol)
   Genes: peg_4438

7. N-Acetyl-L-glutamate-5-semialdehyde:NADP+ 5-oxidoreductase, EC 1.2.1.38
   n-acetylglutamyl-phosphate + NADPH → 2-Acetamido-5-oxopentanoate + NADP + Phosphate  (cytosol)
   Genes: peg_4436

8. ATP:L-glutamate 5-phosphotransferase, EC 2.7.2.11
   H+ + ATP + L-Glutamate ⇌ L-Glutamyl 5-phosphate + ADP  (cytosol)
   Genes: peg_24

9. L-Glutamate-5-semialdehyde:NADP+ 5-oxidoreductase (phosphorylationg), EC 1.2.1.41
   L-Glutamyl 5-phosphate + NADPH → NADP + Phosphate + L-Glutamate5-semialdehyde  (cytosol)
   Genes: peg_25

10. L-glutamate 5-semialdehyde dehydratase (spontaneous)
   L-Glutamate5-semialdehyde → H+ + H2O + 1-Pyrroline-5-carboxylate  (cytosol)
   Genes: none (spontaneous)

11. Acetyl-CoA:L-glutamate N-acetyltransferase, EC 2.3.1.1
   L-Glutamate + Acetyl-CoA → H+ + CoA + N-Acetyl-L-glutamate  (cytosol)
   Genes: peg_4437

12. putrescine:2-oxoglutarate aminotransferase, EC 2.6.1.29, 2.6.1.82
   2-Oxoglutarate + Putrescine ⇌ L-Glutamate + 4-Aminobutanal  (cytosol)
   Genes: peg_4850

13. 4-aminobutanal:NAD+ 1-oxidoreductase, EC 1.2.1.-, 1.2.1.19, 1.2.1.3
   H2O + 4-Aminobutanal + NAD ⇌ 2 H+ + GABA + NADH  (cytosol)
   Genes: peg_721 or peg_1933

14. 4-Aminobutyraldehyde:NAD+ oxidoreductase, EC 1.2.1.3
   H2O + NADP + 4-Aminobutanal ⇌ 2 H+ + NADPH + GABA  (cytosol)
   Genes: peg_721 or peg_1933

15. L-Arginine carboxy-lyase, EC 4.1.1.19
   H+ + L-Arginine → CO2 + Agmatine  (cytosol)
   Genes: peg_4330 or peg_4074

16. Agmatine iminohydrolase, EC 3.5.3.12
   H2O + Agmatine → NH3 + N-Carbamoylputrescine  (cytosol)
   Genes: peg_1902

17. N-Carbamoylputrescine amidohydrolase, EC 3.5.1.53
   2 H+ + H2O + N-Carbamoylputrescine → CO2 + NH3 + Putrescine  (cytosol)
   Genes: peg_1901

18. Urea-1-carboxylate amidohydrolase, EC 3.5.1.54
   3 H+ + H2O + Allophanate → 2 CO2 + 2 NH3  (cytosol)
   Genes: peg_2718 and peg_2717